Clostridioides_4 (cgj-tang/MAMBO_MCMC_run): genome-scale metabolic model of Clostridioides difficile BI1
File Clostridioides_4.xml in the GitHub repository cgj-tang/MAMBO_MCMC_run.

The model has 1288 reactions, 1343 metabolites and 854 genes. Metabolites by compartment: cytosol_0 1233, extracellular_0 110.
The model file names no subsystems; reactions are grouped by the subsystem or pathway that their identifiers have in BiGG, VMH, KEGG or MetaCyc, so a group may be only a fragment of its pathway.

Subsystems (reactions, genes):
- Reactions with no subsystem: 368, 289
- Transport: 115, 177
- Exchange and demand reactions: 113, 0
- Purine metabolism: 53, 45
- Pyrimidine metabolism: 46, 51
- Arginine and proline metabolism: 24, 31
- Glycine, serine and threonine metabolism: 22, 35
- Porphyrin and chlorophyll metabolism: 22, 13
- Cysteine and methionine metabolism: 20, 22
- Glycolysis / Gluconeogenesis: 19, 33
- Fatty acid biosynthesis: 18, 7
- Nicotinate and nicotinamide metabolism: 16, 15
- Amino sugar and nucleotide sugar metabolism: 16, 15
- Alanine, aspartate and glutamate metabolism: 15, 24
- Histidine metabolism: 14, 18
- Phenylalanine, tyrosine and tryptophan biosynthesis: 14, 18
- Terpenoid backbone biosynthesis: 13, 10
- Folate biosynthesis: 12, 9
- One carbon pool by folate: 12, 10
- Pentose phosphate pathway: 12, 21
- Starch and sucrose metabolism: 11, 17
- Pantothenate and CoA biosynthesis: 11, 12
- Glyoxylate and dicarboxylate metabolism: 10, 12
- Valine, leucine and isoleucine biosynthesis: 10, 6
- Pyruvate metabolism: 10, 16
- Ubiquinone and other terpenoid-quinone biosynthesis: 9, 14
- Propanoate metabolism: 8, 10
- Riboflavin metabolism: 8, 8
- Lysine biosynthesis: 8, 9
- Glycerophospholipid metabolism: 8, 8
- Naphthalene degradation: 8, 6
- Galactose metabolism: 8, 14
- Pentose and glucuronate interconversions: 7, 9
- Thiamine metabolism: 7, 6
- Fructose and mannose metabolism: 7, 9
- Butanoate metabolism: 7, 10
- Peptidoglycan biosynthesis: 6, 5
- Primary bile acid biosynthesis: 6, 26
- Vitamin B6 metabolism: 6, 5
- Fatty acid elongation: 6, 3
- Anthocyanin biosynthesis: 6, 1
- Lysine degradation: 5, 6
- beta-Alanine metabolism: 5, 6
- Glutathione metabolism: 5, 15
- Citrate cycle (TCA cycle): 5, 5
- Benzoate degradation: 4, 3
- Streptomycin biosynthesis: 4, 4
- Methane metabolism: 4, 6
- Nitrogen metabolism: 4, 4
- Phenylalanine metabolism: 4, 9
- Atrazine degradation: 4, 4
- Geraniol degradation: 4, 2
- D-Glutamine and D-glutamate metabolism: 4, 5
- Synthesis and degradation of ketone bodies: 4, 5
- Glycerolipid metabolism: 4, 8
- Limonene and pinene degradation: 3, 2
- Taurine and hypotaurine metabolism: 3, 5
- Cyanoamino acid metabolism: 3, 7
- Inositol phosphate metabolism: 3, 4
- Carbon fixation in photosynthetic organisms: 3, 7
- Isoquinoline alkaloid biosynthesis: 3, 1
- Drug metabolism - other enzymes: 3, 4
- Polycyclic aromatic hydrocarbon degradation: 3, 2
- Drug metabolism - cytochrome P450: 3, 4
- Biosynthesis of siderophore group nonribosomal peptides: 2, 2
- Flavone and flavonol biosynthesis: 2, 2
- Phosphonate and phosphinate metabolism: 2, 2
- Ascorbate and aldarate metabolism: 2, 2
- Fatty Acid Degradation: 2, 7
- Steroid biosynthesis: 2, 1
- Sphingolipid metabolism: 2, 6
- Tropane, piperidine and pyridine alkaloid biosynthesis: 2, 4
- Ether lipid metabolism: 2, 1
- Tyrosine metabolism: 2, 5
- superpathway of chorismate metabolism: 2, 2
- Chloroalkane and chloroalkene degradation: 2, 4
- Tryptophan metabolism: 2, 1
- adenosylcobalamin biosynthesis II (aerobic): 2, 1
- D-Alanine metabolism: 2, 4
- Penicillin and cephalosporin biosynthesis: 2, 3
- Xylene degradation: 2, 1
- Carotenoid biosynthesis: 2, 1
- Zeatin biosynthesis: 2, 1
- long-chain fatty acid activation: 2, 1
- thiocyanate degradation II: 1, 1
- S-adenosyl-L-methionine cycle I: 1, 1
- superpathway of purines degradation in plants: 1, 1
- Ethylbenzene degradation: 1, 1
- (aminomethyl)phosphonate degradation: 1, 1
- pyruvate fermentation to opines: 1, 3
- 2-O-alpha-mannosyl-D-glycerate degradation: 1, 2
- Carbon fixation pathways in prokaryotes: 1, 1
- fructan biosynthesis: 1, 1
- citrate lyase activation: 1, 2
- Clavulanic acid biosynthesis: 1, 1
- acetyl-CoA fermentation to butanoate II: 1, 1
- Lipoic acid metabolism: 1, 3
- succinoglycan biosynthesis: 1, 1
- Aminobenzoate degradation: 1, 1
- Indole alkaloid biosynthesis: 1, 1
- DDT degradation: 1, 1
- superoxide radicals degradation: 1, 1
- rubber biosynthesis: 1, 2
- Biotin metabolism: 1, 3
- sophoraflavanone G biosynthesis: 1, 1
- galactitol degradation: 1, 4
- molybdenum cofactor biosynthesis: 1, 1
- superpathway of phospholipid biosynthesis II (plants): 1, 1
- ATP biosynthesis: 1, 6
- Dioxin degradation: 1, 1
- Caprolactam degradation: 1, 1
- Lipopolysaccharide biosynthesis: 1, 1
- superpathway of methylglyoxal degradation: 1, 1
- aerobic respiration I (cytochrome c): 1, 2
- acetoin degradation: 1, 4
- ophiobolin F biosynthesis: 1, 1
- Valine, leucine and isoleucine degradation: 1, 1
- Selenocompound metabolism: 1, 2
- Metabolism of xenobiotics by cytochrome P450: 1, 4
- Glycosphingolipid biosynthesis - ganglio series: 1, 1
- Retinol metabolism: 1, 4
- vicianin bioactivation: 1, 4
- L-lysine biosynthesis V: 1, 1
- Sesquiterpenoid and triterpenoid biosynthesis: 1, 1
- arsenic detoxification (mammals): 1, 1
- sedoheptulose bisphosphate bypass: 1, 1
- Polyketide sugar unit biosynthesis: 1, 2
- L-cysteine degradation III: 1, 1
- Monoterpenoid biosynthesis: 1, 1
- 2'-deoxymugineic acid phytosiderophore biosynthesis: 1, 1
- L-leucine degradation I: 1, 0
- poly(ribitol phosphate) wall teichoic acid biosynthesis I (B. subtilis): 1, 0
- L-isoleucine degradation I: 1, 0
- enterobacterial common antigen biosynthesis: 1, 0

Biomass reaction GramPositiveBiomass auto biomass: 41.2914 ATP + 0.00793966 NAD + 0.00793966 NADP + 0.00793966 CoA + 0.00793966 FAD + 0.00793966 Pyridoxal phosphate + 0.00793966 S-Adenosyl-L-methionine + 0.261005 L-Glutamate + 0.00793966 Heme + 0.00793966 Mn2+ + 0.409331 Glycine + 0.00793966 Zn2+ + 0.267561 L-Alanine + 0.0424026 GTP + 0.323695 L-Lysine + 0.148326 L-Aspartate + 0.00793966 GSH + 0.00793966 Sulfate + 0.193398 L-Arginine + 0.0261242 CTP + 0.261005 L-Glutamine + 0.216753 L-Serine + 0.00793966 TPP + 0.00793966 Cu2+ + 0.113498 L-Methionine + 0.0282247 UTP + 0.00793966 Ca2+ + 0.0544956 L-Tryptophan + 0.176189 L-Phenylalanine + 41.257 H+ + 0.11104 L-Tyrosine + 0.056954 L-Cysteine + 0.00793966 Tetrahydrofolate + 0.00793966 Cl- + 0.34746 L-Leucine + 0.0192564 dATP + 0.00793966 Putrescine + 0.0819482 L-Histidine + 0.161028 L-Proline + 0.148326 L-Asparagine + 0.00793966 Co2+ + 0.307716 L-Valine + 0.186842 L-Threonine + 0.00793966 Calomide + 0.00793966 10-Formyltetrahydrofolate + 0.00793966 K+ + 0.00793966 Riboflavin + 0.007623 dGTP + 0.00793966 Mg + 0.00793966 Spermidine + 0.270429 L-Isoleucine + 0.00793966 5-Methyltetrahydrofolate + 0.007623 dCTP + 0.0192564 TTP + 0.00793966 Siroheme + 0.00180606 Bactoprenyl diphosphate + 0.00793966 Fe2+ + 0.00793966 fe3 + 0.00180606 tcam + 0.00793966 ACP + 0.00793966 2-Demethylmenaquinone 8 + 0.00793966 Menaquinone 8 + 0.00858713 phosphatidylethanolamine dioctadecanoyl + 0.00858713 Phosphatidylglycerol dioctadecanoyl + 0.00793966 Ubiquinone-8 + 0.00180606 Peptidoglycan polymer (n subunits) + 0.00180606 glycerol teichoic acid (n=45), linked, unsubstituted + 0.00180606 glycerol teichoic acid (n=45), linked, D-ala substituted + 0.00180606 glycerol teichoic acid (n=45), linked, glucose substituted + 0.00858713 Diisoheptadecanoylphosphatidylethanolamine + 0.00858713 Dianteisoheptadecanoylphosphatidylethanolamine + 0.00858713 Diisoheptadecanoylphosphatidylglycerol + 0.00858713 Dianteisoheptadecanoylphosphatidylglycerol + 0.00180606 Stearoyllipoteichoic acid (n=24), linked, unsubstituted + 0.00180606 Isoheptadecanoyllipoteichoic acid (n=24), linked, unsubstituted + 0.00180606 Anteisoheptadecanoyllipoteichoic acid (n=24), linked, unsubstituted + 0.00180606 Stearoyllipoteichoic acid (n=24), linked, glucose substituted + 0.00180606 Isoheptadecanoyllipoteichoic acid (n=24), linked, glucose substituted + 0.00180606 Anteisoheptadecanoyllipoteichoic acid (n=24), linked, glucose substituted + 0.00180606 Stearoyllipoteichoic acid (n=24), linked, N-acetyl-D-glucosamine + 0.00180606 Isoheptadecanoyllipoteichoic acid (n=24), linked, N-acetyl-D-glucosamine + 0.00180606 Anteisoheptadecanoyllipoteichoic acid (n=24), linked, N-acetyl-D-glucosamine + 0.00180606 Stearoyllipoteichoic acid (n=24), linked, D-alanine substituted + 0.00180606 Isoheptadecanoyllipoteichoic acid (n=24), linked, D-alanine substituted + 0.00180606 Anteisoheptadecanoyllipoteichoic acid (n=24), linked, D-alanine substituted + 0.00858713 Stearoylcardiolipin (B. subtilis) + 0.00858713 Isoheptadecanoylcardiolipin (B. subtilis) + 0.00858713 Anteisoheptadecanoylcardiolipin (B. subtilis) + Protein biosynthesis + DNA replication + RNA transcription => 45.354 H2O + 41.257 ADP + 41.2491 Phosphate + 0.184905 PPi + 0.00793966 Dimethylbenzimidazole + 0.00793966 Cobinamide + Biomass + 0.00793966 apo-ACP + 0.00722423 Peptidoglycan polymer (n-1 subunits)